Folate biosynthesis in Helicobacter pylori oki673
Subsystem of 1382925.3 (emmamglass/PATHGENN), a genome-scale metabolic model of Helicobacter pylori oki673. It holds 16 reactions and 14 genes.
The model file names no subsystems; reactions are grouped by the subsystem or pathway that their identifiers have in BiGG, VMH, KEGG or MetaCyc, so a group may be only a fragment of its pathway.
The model names genes by KEGG entries, such as hpyg:HPOKI673_01580. These are probably homologs, not this organism's own genes.

reaction | equation | compartment | EC | gene rule | PMID
rxn20499_c: Aminodeoxychorismate Synthase | L-Glutamine + Chorismate <=> L-Glutamate + ADC | cytosol | 2.6.1.85 | hpyg:HPOKI673_01580 | -
rxn19488_c: 7,8-dihydrofolate synthetase | Dihydropteroate + ATP + L-Glutamate => Dihydrofolate + ADP + Phosphate + H+ | cytosol | 6.3.2.12, 6.3.2.17 | hpyg:HPOKI673_00220 | -
rxn19071_c: Aminodeoxychorismate Lyase | ADC => Pyruvate + ABEE + H+ | cytosol | 4.1.3.38 | hpyg:HPOKI673_01580 | -
rxn30380_c: (2-amino-4-hydroxy-7,8-dihydropteridin-6-yl)methyl-diphosphate:4-aminobenzoate 2-amino-4-hydroxydihydropteridine-6-methenyltransferase | 2-Amino-4-hydroxy-6-hydroxymethyl-7-8-dihydropteridinediphosphate + ABEE => PPi + Dihydropteroate | cytosol | 2.5.1.15 | hpye:HPOKI154_06200 | -
rxn30369_c: 2-Amino-4-hydroxy-6-hydroxymethyl-7,8-dihydropteridine:4- | ABEE + 6-hydroxymethyl dihydropterin <=> H2O + Dihydropteroate | cytosol | 2.5.1.15 | hpye:HPOKI154_06200 | -
rxn00302_c: Gtp 8,9-Hydrolase | GTP + H2O => Formamidopyrimidine nucleoside triphosphate + H+ | cytosol | 3.5.4.16 | hpye:HPOKI154_04890 or wsu:WS2117 or hef:HPF16_0907 | -
rxn03419_c: Formamidopyrimidine Nucleoside Triphosphate Amidohydrolase | H2O + Formamidopyrimidine nucleoside triphosphate <=> Formate + 2,5-Diaminopyrimidine nucleoside triphosphate + H+ | cytosol | 3.5.4.16 | hpye:HPOKI154_04890 or wsu:WS2117 or hef:HPF16_0907 | -
rxn03421_c: 2,5-Diaminopyrimidine Nucleoside Triphosphate Mutase | 2,5-Diaminopyrimidine nucleoside triphosphate <=> 2,5-Diamino-6-(5'-triphosphoryl-3',4'-trihydroxy-2'-oxopentyl)- amino-4-oxopyrimidine | cytosol | 3.5.4.16 | hpye:HPOKI154_04890 or wsu:WS2117 or hef:HPF16_0907 | -
rxn03174_c: 2-Amino-4-Hydroxy-6-(Erythro-1,2,3-Trihydroxypropyl) Dihydropteridine Triphosphate Hydrolase | 2,5-Diamino-6-(5'-triphosphoryl-3',4'-trihydroxy-2'-oxopentyl)- amino-4-oxopyrimidine => 7,8-Dihydroneopterin 3'-triphosphate + H2O | cytosol | 3.5.4.16 | hpye:HPOKI154_04890 or wsu:WS2117 or hef:HPF16_0907 | -
rxn02986_c: 2-Amino-4-Hydroxy-6-(Erythro-1,2,3-Trihydroxypropyl) Dihydropteridine Triphosphate Lyase | 7,8-Dihydroneopterin 3'-triphosphate <=> Triphosphate + 6-Pyruvoyltetrahydropterin | cytosol | 4.2.3.12 | hpye:HPOKI154_04735 or hpye:HPOKI154_00385 | -
rxn16806_c: 7,8-Dihydroneopterin 3'-Triphosphate Acetaldehyde-Lyase (6-Carboxy-5,6,7,8-Tetrahydropterin And Triphosphate-Forming) | H2O + 7,8-Dihydroneopterin 3'-triphosphate <=> 2-amino-4-oxo-3,4,5,6,7,8-hexahydropteridine-6-carboxylate + Acetaldehyde + H+ + Triphosphate | cytosol | 4.1.2.50 | hpye:HPOKI154_04735 or hpye:HPOKI154_00385 | -
rxn03173_c: Dihydroneopterin triphosphate pyrophosphatase | H2O + 7,8-Dihydroneopterin 3'-triphosphate => Dihydroneopterin phosphate + PPi + H+ | cytosol | 3.6.1.-, 3.6.1.67 | rev:HUE57_15185 | -
rxn30368_c: Dihydroneopterin Aldolase | Dihydroneopterin <=> Glycolaldehyde + 6-hydroxymethyl dihydropterin | cytosol | 4.1.2.25 | hpu:HPCU_07610 | -
rxn30396_c: 2-amino-4-hydroxy-6-hydroxymethyldihydropteridine diphosphokinase | ATP + 6-hydroxymethyl dihydropterin <=> AMP + 2 H+ + 2-Amino-4-hydroxy-6-hydroxymethyl-7-8-dihydropteridinediphosphate | cytosol | 2.7.6.3 | hex:HPF57_0463 | -
rxn24829_c: Molybdenum Cofactor Biosynthesis Protein 1 | H2O + GTP => 8-amino-2,12,12-trihydroxy-4,4a,5a,6,9,10,11,11a,12,12a-decahydro-[1,3,2]dioxaphosphinino[4',5':5,6]pyrano[3,2-g]pteridine 2-oxide + PPi + H+ | cytosol | 4.1.99.18 | tpe:Tpen_0597 or hpyg:HPOKI673_03890 | -
rxn16824_c: 7-carboxy-7-carbaguanine:ammonia ligase (ADP-forming) | 2-amino-4-oxo-4,7-dihydro-3H-pyrrolo[2,3-d]pyrimidine-5-carboxylate + ATP + NH3 => 7-Cyano-7-deazaguanine + H2O + ADP + Phosphate + H+ | cytosol | 6.3.4.20 | hpye:HPOKI154_03265 | -

Genes: hpyg:HPOKI673_01580, hpye:HPOKI154_04890, wsu:WS2117, hef:HPF16_0907, hpye:HPOKI154_04735, hpye:HPOKI154_00385, hpu:HPCU_07610, hpyg:HPOKI673_00220, tpe:Tpen_0597, hpyg:HPOKI673_03890, hpye:HPOKI154_03265, hpye:HPOKI154_06200, rev:HUE57_15185, hex:HPF57_0463